One subsystem of 818.1357 (emmamglass/ProbioticsAndWomensHealth), a genome-scale metabolic model of Bacteroides thetaiotaomicron: 4 reactions and 2 genes.
The model file names no subsystems; reactions are grouped by the subsystem or pathway that their identifiers have in BiGG, VMH, KEGG or MetaCyc, so a group may be only a fragment of its pathway.
The model names genes by KEGG entries, such as bfr:BF1290. These are probably homologs, not this organism's own genes.

reaction | equation | compartment | EC | gene rule | PMID
2-phenyl-1,3-propanediol monocarbamate:NAD+ oxidoreductase | 2-Phenyl-1,3-propanediol monocarbamate + NAD ⇌ 3-Carbamoyl-2-phenylpropionaldehyde + NADH + H+ | cytosol | 1.1.1.1 | bfr:BF1290 | -
4-hydroxy-5-phenyltetrahydro-1,3-oxazin-2-one:NAD+ oxidoreductase | 4-Hydroxy-5-phenyltetrahydro-1,3-oxazin-2-one + NAD → 5-Phenyl-1,3-oxazinane-2,4-dione + NADH + H+ | cytosol | 1.1.1.1 | bfr:BF1290 | -
alcophosphamide:NAD+ oxidoreductase | Aldophosphamide + NADH + H+ ⇌ Alcophosphamide + NAD | cytosol | 1.1.1.1 | bfr:BF1290 | -
4-Glutathionyl Cyclophosphamide Hydrolase | GSH + Aldophosphamide ⇌ 4-Glutathionyl cyclophosphamide + H2O | cytosol | 2.5.1.18 | mrm:A7982_02346 | -

Subsystem: Drug metabolism - cytochrome P450